Model Exported from COBRA Toolbox (hongzhonglu/yeast_GEM_multi_omics_analysis): Pentose and glucuronate interconversions
Organism: Saccharomyces cerevisiae S288C
5 reactions and 1 gene.

1. arabinose reductase (r_0205)
   H+ + L-arabinose + NADPH -> L-arabinitol + NADP(+)  (cytoplasm)
   Genes: GRE3 [YHR104W]

2. L-arabinitol:NAD+ 4-oxidoreductase (L-xylulose-forming) (r_4489)
   L-arabinitol + NAD -> H+ + NADH + L-xylulose  (cytoplasm)

3. Xylitol:NADP+ 4-oxidoreductase (L-xylulose-forming) (r_4490)
   H+ + NADPH + L-xylulose <-> NADP(+) + xylitol  (cytoplasm)

4. xylose reductase (r_1093)
   D-xylose + H+ + NADPH -> NADP(+) + xylitol  (cytoplasm)
   Genes: GRE3 [YHR104W]

5. D-arabinitol:NAT 4-oxidoreductase (r_4492)
   NAD + D-arabinitol -> D-xylulose + H+ + NADH  (cytoplasm)